Path2Models BMID000000141083: Xylene degradation
Organism: Veillonella parvula (strain ATCC 10790 / DSM 2008 / JCM 12972 / Te3)
2 reactions and 2 genes.
The model assigns no subsystems; reactions are grouped by the KEGG pathway of their KEGG reaction, so a group may be only a fragment of its pathway. Arrows are two-way because the pipeline did not curate directions.

1. 2-Hydroxy-5-methyl-cis,cis-muconate 2-Oxo-5-methyl-cis-muconate isomerase, EC 5.3.2.-
   2-Hydroxy-5-methyl-cis,cis-muconate <-> 5-methyl-2-oxo-3-hexene-1,6-dioate  (intracellular)
   Genes: Vpar_1055

2. acetaldehyde:NAD+ oxidoreductase (CoA-acetylating), EC 1.2.1.10
   H(+) + NADH(2-) + acetyl-CoA(4-) <-> CoA + acetaldehyde + NAD(+)  (intracellular)
   Genes: MetaCyc_GHOS_1427_MONOMER

Genes: Vpar_1055, MetaCyc_GHOS_1427_MONOMER